Reactions with no subsystem in an organism or community that the file does not name (part 3 of 3)
Subsystem of S61_minglc_871_04-11-2021 (andreas-wagner-uzh/community-assembly-2022), a genome-scale metabolic model of an organism or community that the file does not name. It holds 776 reactions.

reaction | equation | compartment | EC | gene rule | PMID
ijo1366_ECOLI_173_ENO | 2pg ⇌ H2O + Phosphoenolpyruvate | cytosol | - | - | -
ITP:D-hexose 6-phosphotransferase | ITP + D-Hexose ⇌ IDP + D-Hexose 6-phosphate | cytosol | - | - | -
ijo1366_ECOLI_5_ALAALAr | ATP + 2 D-Alanine ⇌ ADP + Phosphate + H+ + alaala | cytosol | - | - | -
MoaD sulfuration (nadh, assumed) | NADH + IscS with bound sulfur + MoaD Protein with bound AMP → NAD + AMP + IscS sulfur acceptor protein + MoaD Protein with thiocarboxylate | cytosol | - | - | -
Molybdopterin synthase | Cyclic pyranopterin monophosphate; C18239 + cu2 + 2 MoaD Protein with thiocarboxylate → 5 H+ + 2 MoaD Protein with carboxylate + Molybdopterin; C05924 | cytosol | - | - | -
Molybdopterin synthase sulfurylase | ATP + H+ + MoaD Protein with carboxylate → PPi + MoaD Protein with bound AMP | cytosol | - | - | -
Molybdopterin adenylyltransferase | ATP + H+ + Molybdopterin; C05924 → PPi + Adenylated molybdopterin | cytosol | - | - | -
Bis-molybdenum cofactor synthase | Molybdenum cofactor; C18237 + Adenylated molybdopterin → AMP + Bis-molybdenum cofactor + cu2 | cytosol | - | - | -
Bis-molybdopterin guanine dinucleotide synthase (single GDP) | GTP + H+ + Bis-molybdenum cofactor → PPi + Bis-molybdopterin mono-guanine dinucleotide | cytosol | - | - | -
Bis-molybdopterin guanine dinucleotide synthase | GTP + H+ + Bis-molybdopterin mono-guanine dinucleotide → PPi + Bis-molybdopterin guanine dinucleotide | cytosol | - | - | -
Molybdenum cofactor synthase | 2 H+ + Molybdate + Adenylated molybdopterin → H2O + AMP + cu2 + Molybdenum cofactor; C18237 | cytosol | - | - | -
Thiazole phosphate synthesis | ATP + NADPH + H+ + dxyl5p + dhgly + IscS with bound sulfur → 2 H2O + NADP + CO2 + PPi + AMP + 4mpetz + IscS sulfur acceptor protein | cytosol | - | - | -
ISC [4Fe-4S] Reduction | 2 H+ + fadh2 + IscU with two bound [2Fe-2S] clusters → FAD + IscU with bound [4Fe-4S] cluster | cytosol | - | - | -
ISC [4Fe-4S] Transfer | 4 H+ + IscU with bound [4Fe-4S] cluster → [4Fe-4S] iron-sulfur cluster + IscU scaffold protein | cytosol | - | - | -
Iron-sulfur cluster damage (nitrous oxide, spontaneous) | 2 [4Fe-4S] iron-sulfur cluster + 2 H+ + 2 no → 2 [3Fe-4S] damaged iron-sulfur cluster + H2O + n2o + 2 fe3 | cytosol | - | - | -
ijo1366_ECOLI_585_3OAS60 | H+ + Malonyl-acyl-carrierprotein- + Butyryl-ACP → CO2 + ACP + 3-Oxohexanoyl-[acp] | cytosol | - | - | -
ijo1366_ECOLI_232_3OAR60 | NADPH + H+ + 3-Oxohexanoyl-[acp] ⇌ NADP + 3hhexACP | cytosol | - | - | -
ijo1366_ECOLI_203_3HAD60 | 3hhexACP → H2O + thex2eACP | cytosol | - | - | -
ijo1366_ECOLI_901_EAR60x | NADH + H+ + thex2eACP → NAD + Hexanoyl-ACP | cytosol | - | - | -
ijo1366_ECOLI_874_3OAS80 | H+ + Malonyl-acyl-carrierprotein- + Hexanoyl-ACP → CO2 + ACP + 3-oxooctanoyl-acp | cytosol | - | - | -
ijo1366_ECOLI_235_3OAR80 | NADPH + H+ + 3-oxooctanoyl-acp ⇌ NADP + 3hoctACP | cytosol | - | - | -
ijo1366_ECOLI_210_3HAD80 | 3hoctACP → H2O + toct2eACP | cytosol | - | - | -
ijo1366_ECOLI_903_EAR80x | NADH + H+ + toct2eACP → NAD + ocACP | cytosol | - | - | -
ijo1366_ECOLI_880_MACPD | H+ + Malonyl-acyl-carrierprotein- → CO2 + Acetyl-ACP | cytosol | - | - | -
ijo1366_ECOLI_301_KAS15 | Acetyl-CoA + H+ + Malonyl-acyl-carrierprotein- → CoA + CO2 + actACP | cytosol | - | - | -
ijo1366_ECOLI_338_3OAR40 | NADPH + H+ + actACP ⇌ NADP + 3haACP | cytosol | - | - | -
ijo1366_ECOLI_185_3HAD40 | 3haACP → H2O + but2eACP | cytosol | - | - | -
ijo1366_ECOLI_583_EAR40x | NADH + H+ + but2eACP → NAD + Butyryl-ACP | cytosol | - | - | -
ijo1366_ECOLI_1030_UHGADA | H2O + u3aga → Acetate + u3hga | cytosol | - | - | -
Acetyl-CoA:N-acetylneuraminate 4-O-acetyltransferase | Acetyl-CoA + acnam ⇌ CoA + N-Acetyl-4-O-acetylneuraminate | cytosol | - | - | -
ijo1366_ECOLI_297_GLCATr | Acetyl-CoA + D-Glucose ⇌ CoA + acglc-D | cytosol | - | - | -
ijo1366_ECOLI_293_ACCOAC | ATP + Acetyl-CoA + hco3 → ADP + Phosphate + H+ + Malonyl-CoA | cytosol | - | - | -
Stearoyl-CoA:malonyl-CoA C-acyltransferase (decarboxylating, | 2 NADH + 2 H+ + Malonyl-CoA + stcoa ⇌ H2O + 2 NAD + CoA + CO2 + Icosanoyl-CoA | cytosol | - | - | -
Acetyl-CoA acyltransferase (hexadecanoyl-CoA), (r) | 3-Oxooctadecanoyl-CoA + CoA ⇌ Acetyl-CoA + Palmitoyl-CoA | cytosol | - | - | -
ijo1366_ECOLI_741_ACOAD7f | FAD + Palmitoyl-CoA ⇌ fadh2 + hdcoa | cytosol | - | - | -
rxn03457 | CoA + CO2 + 3-Ketosphingosine ⇌ L-Serine + hdcoa | cytosol | - | - | -
L-Serine hydro-lyase (adding homocysteine) | L-Serine + Selenohomocysteine → H2O + Selenocystathionine | cytosol | - | - | -
ijo1366_ECOLI_1145_SERD_L | L-Serine → Pyruvate + NH3 | cytosol | - | - | -
hexadecanal:NAD+ oxidoreductase (CoA-acylating) | NAD + CoA + Hexadecanal ⇌ NADH + H+ + Palmitoyl-CoA | cytosol | - | - | -
ECOLI_759_RNTR2c | GTP + flxr → H2O + dGTP + flxso | cytosol | - | - | -
ECOLI_685_NTPTP1 | H2O + dGTP → Deoxyguanosine + C03279 | cytosol | - | - | -
ijo1366_ECOLI_683_PUNP4 | Phosphate + Deoxyguanosine ⇌ gua + deoxyribose-1-phosphate | cytosol | - | - | -
ijo1366_ECOLI_722_DURIPP | Phosphate + Deoxyuridine ⇌ ura + deoxyribose-1-phosphate | cytosol | - | - | -
ijo1366_ECOLI_469_NDPK5 | ATP + dGDP ⇌ ADP + dGTP | cytosol | - | - | -
Ribonucleoside-triphosphate reductase (ATP) (flavodoxin) | ATP + 2 H+ + 2 flxr → H2O + dATP + 2 flxso | cytosol | - | - | -
4-Chlorobenzoate chlorohydrolase | H2O + 4-Chlorobenzoate ⇌ H+ + 4hbz + cl | cytosol | - | - | -
ijo1366_ECOLI_619_CHORM | chor → pphn | cytosol | - | - | -
ijo1366_ECOLI_1102_PPND | NAD + pphn → NADH + CO2 + p-hydroxyphenylpyruvate | cytosol | - | - | -
ijo1366_ECOLI_924_PPNDH | H+ + pphn → H2O + CO2 + phpyr | cytosol | - | - | -
ijo1366_ECOLI_139_NADH9 | NADH + H+ + 2dmmq8 → 2-Demethylmenaquinol 8 + NAD | cytosol | - | - | -
ijo1366_ECOLI_431_ASPT | L-Aspartate → fum + NH3 | cytosol | - | - | -
ijo1366_ECOLI_441_ASPO4 | L-Aspartate + mql7 → H+ + Menaquinol + iasp | cytosol | - | - | -
Malonic semialdehyde reductase | NADPH + H+ + 3-Oxopropanoate → NADP + 3hpp | cytosol | - | - | -
4-Carboxy-2-hydroxy-cis,cis-muconate-6-semialdehyde:NADP+ | H2O + NADP + 4-Carboxy-2-hydroxymuconate semialdehyde → NADPH + H+ + 4-Carboxy-2-hydroxy-cis,cis-muconate | cytosol | - | - | -
1,2-dihydrosantonin:NAD+ 1,2-oxidoreductase | NAD + 1,2-Dihydrosantonin ⇌ NADH + H+ + alpha-Santonin | cytosol | - | - | -
ECOLI_26_FEOXAMR2 | 2 Generic ferrioxamine-Fe-III + Reduced FMN → 2 Fe2+ + fmn + 2 H+ + 2 feoxam-un | cytosol | - | - | -
5,6alpha-epoxy-5alpha-cholestan-3beta-ol hydrolase | H2O + Cholesterol-5alpha,6alpha-epoxide ⇌ 3beta,5alpha,6beta-Cholestanetriol | cytosol | - | - | -
ijo1366_ECOLI_179_IPPMIa | 3c2hmp ⇌ H2O + 2ippm | cytosol | - | - | -
N-Acetyl-D-glucosamine:NAD+ 1-oxidoreductase | H2O + NAD + N-Acetyl-D-glucosamine ⇌ NADH + H+ + N-Acetyl-D-glucosaminate | cytosol | - | - | -
N-Acyl-D-hexosamine:oxygen 1-oxidoreductase | H2O + O2 + N-Acetyl-D-glucosamine ⇌ H2O2 + N-Acetyl-D-glucosaminate | cytosol | - | - | -
ijo1366_ECOLI_29_SADH | 2 H2O + 2 H+ + N2-Succinyl-L-arginine → CO2 + 2 NH3 + N2-Succinyl-L-ornithine | cytosol | - | - | -
NADPH:4-nitroquinoline-N-oxide oxidoreductase | 2 NADPH + 2 H+ + 4-Nitroquinoline 1-oxide ⇌ H2O + 2 NADP + 4-Hydroxyaminoquinoline N-oxide | cytosol | - | - | -
(S)-3-(Imidazol-5-yl)lactate:NAD+ oxidoreductase | NAD + (S)-3-(Imidazol-5-yl)lactate ⇌ NADH + H+ + Imidazole pyruvate | cytosol | - | - | -
(S)-3-(Imidazol-5-yl)lactate:NADP+ oxidoreductase | NADP + (S)-3-(Imidazol-5-yl)lactate ⇌ NADPH + H+ + Imidazole pyruvate | cytosol | - | - | -
ijo1366_ECOLI_1087_MLTP2 | Phosphate + Maltohexaose ⇌ Glucose-1-phosphate + Maltopentaose | cytosol | - | - | -
ijo1366_ECOLI_789_UGLT | udpg + gal1p ⇌ udpgal + Glucose-1-phosphate | cytosol | - | - | -
ijo1366_ECOLI_172_PGM | 2pg ⇌ 3pg | cytosol | - | - | -
ijo1366_ECOLI_242_PGCD | NAD + 3pg → NADH + H+ + 3php | cytosol | - | - | -
ijo1366_ECOLI_241_PGK | ATP + 3pg ⇌ ADP + 1,3-Bisphospho-D-glycerate | cytosol | - | - | -
3-Phospho-D-glyceroyl phosphate phosphohydrolase | H2O + 1,3-Bisphospho-D-glycerate ⇌ Phosphate + 3pg | cytosol | - | - | -
3-hydroxyadipyl-CoA dehydrogenase (NAD+) | NAD + 3hadpcoa ⇌ NADH + H+ + oxadpcoa | cytosol | - | - | -
3alpha,7alpha-Dihydroxy-5beta-cholestan-26-al:NAD+ oxidoreductase | H2O + NAD + 3alpha,7alpha-Dihydroxy-5beta-cholestan-26-al ⇌ NADH + H+ + 3alpha,7alpha-Dihydroxy-5beta-cholestanate | cytosol | - | - | -
ijo1366_ECOLI_904_EAR180x | NADH + H+ + Trans-octadec-2-enoyl-[acyl-carrier protein] → NAD + Octadecanoyl-ACP (n-C18:0ACP) | cytosol | - | - | -
D-Mannonate:NADP+ 6-oxidoreductase | NADP + mana ⇌ NADPH + H+ + D-Mannuronate | cytosol | - | - | -
ijo1366_ECOLI_134_2DGULRx | 2-Dehydro-L-gulonate + NADH + H+ → NAD + idon-L | cytosol | - | - | -
Phenol sulfate sulfohydrolase | H2O + Arylsulfate ⇌ Sulfate + Phenol | cytosol | - | - | -
ijo1366_ECOLI_978_PYAM5PO | H2O + O2 + pyam5p → Pyridoxal phosphate + H2O2 + NH3 | cytosol | - | - | -
ijo1366_ECOLI_960_MANPGH | H2O + 2(alpha-D-Mannosyl-6-phosphate)-D-glycerate → glyc-R + man6p | cytosol | - | - | -
ijo1366_ECOLI_510_GLYCK | ATP + glyc-R → ADP + H+ + 3pg | cytosol | - | - | -
ijo1366_ECOLI_959_MN6PP | H2O + man6p → Phosphate + man | cytosol | - | - | -
Mannitol:oxygen oxidoreductase (cyclizing) | O2 + mnl ⇌ H2O2 + man | cytosol | - | - | -
ijo1366_ECOLI_895_EAR181x | NADH + H+ + Trans-3-cis-11-vacceoyl-[acyl-carrier protein] → NAD + Cis-octadec-11-enoyl-[acyl-carrier protein] (n-C18:1) | cytosol | - | - | -
ijo1366_ECOLI_1044_H2SO | 2 O2 + H2S → Sulfate + 2 H+ | cytosol | - | - | -
ijo1366_ECOLI_64_DAPAL | H2O + 2,3-Diaminopropionate → Pyruvate + 2 NH3 | cytosol | - | - | -
ijo1366_ECOLI_81_2AGPEAT120 | 2-Acyl-sn-glycero-3-phosphoethanolamine (n-C12:0) + ATP + ddca → PPi + AMP + Phosphatidylethanolamine (didodecanoyl, n-C12:0) | cytosol | - | - | -
ijo1366_ECOLI_570_NDPK2 | ATP + udp ⇌ ADP + UTP | cytosol | - | - | -
ijo1366_ECOLI_1036_NTPP8 | H2O + UTP → PPi + H+ + ump | cytosol | - | - | -
ijo1366_ECOLI_630_NTD4 | H2O + CMP → Phosphate + cytd | cytosol | - | - | -
ijo1366_ECOLI_658_CYTDK2 | GTP + cytd → gdp + CMP + H+ | cytosol | - | - | -
Fe(III)hydroxamate reductase | 2 fe3hox + Reduced FMN → 2 Fe2+ + fmn + 2 H+ + 2 fe3hox-un | cytosol | - | - | -
ijo1366_ECOLI_398_SPMS | Putrescine + ametam → H+ + 5mta + Spermidine | cytosol | - | - | -
ijo1366_ECOLI_273_MTAN | H2O + 5mta → Adenine + 5mtr | cytosol | - | - | -
ijo1366_ECOLI_515_GSPMDS | ATP + GSH + Spermidine → ADP + Phosphate + H+ + Glutathionylspermidine | cytosol | - | - | -
ijo1366_ECOLI_1092_MANAO | NAD + mana ⇌ NADH + H+ + fruur | cytosol | - | - | -
ijo1366_ECOLI_816_GUI1 | glcur ⇌ fruur | cytosol | - | - | -
ijo1366_ECOLI_970_SSALx | H2O + NAD + 4-Oxobutanoate → NADH + Succinate + 2 H+ | cytosol | - | - | -
ijo1366_ECOLI_710_SHCHD2 | NAD + dscl → NADH + H+ + scl | cytosol | - | - | -
taxifolin,NADH:oxygen oxidoreductase (8-hydroxylating) | NADH + O2 + H+ + Taxifolin ⇌ H2O + NAD + 2,3-Dihydrogossypetin | cytosol | - | - | -
ijo1366_ECOLI_1010_AMPTASEPG | H2O + L-Prolinylglycine → Glycine + L-Proline | cytosol | - | - | -
ijo1366_ECOLI_1023_FACOAE141 | H2O + Tetradecenoyl-CoA (n-C14:1CoA) → CoA + H+ + Tetradecenoate (n-C14:1) | cytosol | - | - | -
SUF [4Fe-4S] Reduction | 2 H+ + fadh2 + SufBCD with two bound [2Fe-2S] clusters → FAD + SufBCD with bound [4Fe-4S] cluster | cytosol | - | - | -
ijo1366_ECOLI_738_FADRx2 | NADPH + FAD + H+ → NADP + fadh2 | cytosol | - | - | -
ijo1366_ECOLI_470_DGK1 | ATP + dgmp ⇌ ADP + dGDP | cytosol | - | - | -
ijo1366_ECOLI_149_LPLIPAL2A160 | 2-hexadecanoyl-sn-glycerol 3-phosphate + H2O → 2 H+ + Glycerol-3-phosphate + hdca | cytosol | - | - | -
ijo1366_ECOLI_602_PGSA181 | Glycerol-3-phosphate + CDP-1,2-dioctadec-11-enoylglycerol → CMP + H+ + Phosphatidylglycerophosphate (dioctadec-11-enoyl, n-C18:1) | cytosol | - | - | -
Acyl-phosphate:glycerol-3-phosphate acyltransferase (C18:1) | Glycerol-3-phosphate + Octadecanoyl-phosphate (n-C18:1) → 1-octadec-11-enoyl-sn-glycerol 3-phosphate + Phosphate + H+ | cytosol | - | - | -
ijo1366_ECOLI_1025_TREH | H2O + tre → 2 D-Glucose | cytosol | - | - | -
D-Glucose:NAD+ 1-oxidoreductase | NAD + D-Glucose ⇌ NADH + H+ + Gluconolactone | cytosol | - | - | -
Pyranose:oxygen 2-oxidoreductase | O2 + D-Glucose ⇌ H2O2 + 2-Dehydro-D-glucose | cytosol | - | - | -
ijo1366_ECOLI_724_DXPRIi | NADPH + H+ + dxyl5p → NADP + 2me4p | cytosol | - | - | -
Uracil-5-carboxylate carboxy-lyase | Uracil 5-carboxylate → CO2 + ura | cytosol | - | - | -
R05659 | 2-Inosose ⇌ H2O + D-2,3-Diketo 4-deoxy-epi-inositol | cytosol | - | - | -
R08504 | H2O + D-2,3-Diketo 4-deoxy-epi-inositol ⇌ 5-Deoxy glucuronic acid | cytosol | - | - | -
ijo1366_ECOLI_496_GNK | ATP + glcn → ADP + H+ + 6pgc | cytosol | - | - | -
ijo1366_ECOLI_714_TDPDRR | NADPH + H+ + dtdp4d6dm → NADP + dtdprmn | cytosol | - | - | -
ijo1366_ECOLI_809_GGGABAH | H2O + Gamma-glutamyl-gamma aminobutyric acid → L-Glutamate + 4abut | cytosol | - | - | -
ijo1366_ECOLI_1114_ORPT | PPi + orot5p ⇌ PRPP + orot | cytosol | - | - | -
ijo1366_ECOLI_548_ATPPRT | ATP + PRPP → PPi + prbatp | cytosol | - | - | -
ijo1366_ECOLI_1009_PRATPP | H2O + prbatp → PPi + H+ + prbamp | cytosol | - | - | -
ijo1366_ECOLI_1008_PRAMPC | H2O + prbamp → prfp | cytosol | - | - | -
ijo1366_ECOLI_1126_PRMICI | prfp ⇌ prlp | cytosol | - | - | -
ijo1366_ECOLI_527_NAMNPP | H2O + ATP + PRPP + Niacin → ADP + Phosphate + PPi + Nicotinate ribonucleotide | cytosol | - | - | -
ijo1366_ECOLI_834_GLYCDx | NAD + glyc → NADH + H+ + dha | cytosol | - | - | -
ijo1366_ECOLI_1117_PAPSR | 3-phosphoadenylylsulfate + trdrd → Adenosine 3-5-bisphosphate + 2 H+ + Sulfite + trdox | cytosol | - | - | -
ijo1366_ECOLI_993_BPNT | H2O + Adenosine 3-5-bisphosphate → Phosphate + AMP | cytosol | - | - | -
Thiamin:oxygen 5-oxidoreductase | H2O + 2 O2 + thm ⇌ 2 H2O2 + Thiamin acetic acid | cytosol | - | - | -
ijo1366_ECOLI_129_DDGLK | ATP + 2ddglcn → ADP + H+ + 2ddg6p | cytosol | - | - | -
ijo1366_ECOLI_128_EDA | 2ddg6p → Pyruvate + DL-Glyceraldehyde 3-phosphate | cytosol | - | - | -
Cholest-5-ene-3beta,7alpha-diol:NAD+ 3-oxidoreductase | NADP + 7alpha-Hydroxycholesterol ⇌ NADPH + H+ + 7alpha-Hydroxycholest-4-en-3-one | cytosol | - | - | -
ijo1366_ECOLI_555_RBK_L1 | ATP + L-Ribulose → ADP + H+ + L-ribulose-5-phosphate | cytosol | - | - | -
ijo1366_ECOLI_342_ADA | H2O + H+ + adn → ins + NH3 | cytosol | - | - | -
ijo1366_ECOLI_1060_PUNP5 | Phosphate + ins ⇌ HYXN + r1p | cytosol | - | - | -
ijo1366_ECOLI_941_HXAND | H2O + NAD + HYXN → NADH + H+ + xan | cytosol | - | - | -
ijo1366_ECOLI_553_R1PK | ATP + r1p → ADP + H+ + r15bp | cytosol | - | - | -
ijo1366_ECOLI_552_R15BPK | ATP + r15bp → ADP + PRPP | cytosol | - | - | -
ijo1366_ECOLI_794_GUI2 | galur ⇌ tagur | cytosol | - | - | -
ijo1366_ECOLI_394_TAGURr | NAD + altrn ⇌ NADH + H+ + tagur | cytosol | - | - | -
ijo1366_ECOLI_178_IPMD | NAD + 3c2hmp → NADH + H+ + 3c4mop | cytosol | - | - | -
ijo1366_ECOLI_180_OMCDC | H+ + 3c4mop → CO2 + 4mop | cytosol | - | - | -
4,4-Dimethyl-5alpha-cholest-7-en-3beta-ol,hydrogen-donor:oxygen | NADH + O2 + H+ + 4,4-Dimethyl-5alpha-cholest-7-en-3beta-ol ⇌ H2O + NAD + 4beta-Hydroxymethyl-4alpha-methyl-5alpha-cholest-7-en-3beta-ol | cytosol | - | - | -
4,4-dimethyl-5a-cholest-7-en-3b-ol,hydrogen-donor:oxygen | NADH + O2 + H+ + 4beta-Hydroxymethyl-4alpha-methyl-5alpha-cholest-7-en-3beta-ol ⇌ 2 H2O + NAD + 3beta-Hydroxy-4beta-methyl-5alpha-cholest-7-ene-4alpha-carbaldehyde | cytosol | - | - | -
R08564 | Corynantheal ⇌ 2 H+ + Cinchonidinone | cytosol | - | - | -
ijo1366_ECOLI_1164_X5PL3E | xu5p-L → L-ribulose-5-phosphate | cytosol | - | - | -
carbamate hydro-lyase | H2O + cynt ⇌ cbm | cytosol | - | - | -
Carbamate deaminase | 2 H+ + cbm → CO2 + NH3 | cytosol | - | - | -
ijo1366_ECOLI_638_CRNCDH | L-Carnitinyl-CoA ⇌ H2O + Crotonobetainyl-CoA | cytosol | - | - | -
SUF [2Fe-2S] regeneration | [2Fe-1S] desulfurated iron-sulfur cluster + H2O + ATP + SufBCD scaffold complex + SufSE with bound sulfur → ADP + Phosphate + 5 H+ + SufBCD with bound [2Fe-2S] cluster + SufSE sulfur acceptor complex | cytosol | - | - | -
ijo1366_ECOLI_860_GTPCII2 | 3 H2O + GTP → 2,5-Diamino-6-(ribosylamino)-4-(3H)-pyrimidinone 5'-phosphate + PPi + for + 2 H+ | cytosol | - | - | -
ijo1366_ECOLI_77_DHPPDA2 | 2,5-Diamino-6-(ribosylamino)-4-(3H)-pyrimidinone 5'-phosphate + H2O + H+ → 5apru + NH3 | cytosol | - | - | -
ijo1366_ECOLI_265_APRAUR | NADPH + H+ + 5apru → NADP + 5aprbu | cytosol | - | - | -
ijo1366_ECOLI_264_PMDPHT | H2O + 5aprbu → Phosphate + 4r5au | cytosol | - | - | -
N-Phosphocreatine hydrolase | H2O + Phosphocreatine ⇌ Phosphate + Creatine | cytosol | - | - | -
ijo1366_ECOLI_957_MLTG1 | H2O + malttr → D-Glucose + Maltose | cytosol | - | - | -
ijo1366_ECOLI_1082_AMALT4 | Maltose + Maltohexaose → D-Glucose + Maltoheptaose | cytosol | - | - | -
ECOLI_195_HACD5i | NAD + 3hddcoa → NADH + H+ + 3oddcoa | cytosol | - | - | -
ECOLI_227_KAT5 | CoA + 3oddcoa → Acetyl-CoA + Decanoyl-CoA | cytosol | - | - | -
ijo1366_ECOLI_770_FRULYSDG | H2O + Fructoselysine Phosphate ⇌ L-Lysine + D-glucose-6-phosphate | cytosol | - | - | -
ijo1366_ECOLI_879_LYSDC | L-Lysine + H+ → CO2 + 15dap | cytosol | - | - | -
L-lysine:oxygen 6-oxidoreductase (deaminating) | H2O + O2 + L-Lysine ⇌ NH3 + H2O2 + Allysine | cytosol | - | - | -
trehalose 6-phosphate:phosphate b-D-glucosyltransferase | Phosphate + tre6p ⇌ D-glucose-6-phosphate + beta-D-Glucose 1-phosphate | cytosol | - | - | -
Methylenediurea aminohydrolase | 2 H2O + Methylenediurea ⇌ CO2 + 2 NH3 + N-(Hydroxymethyl)urea | cytosol | - | - | -
ijo1366_ECOLI_388_ALLK | ATP + all-D → ADP + H+ + all6p | cytosol | - | - | -
ijo1366_ECOLI_347_RNDR1b | ADP + Glutaredoxin (reduced) → H2O + dadp + Glutaredoxin (oxidized) | cytosol | - | - | -
ijo1366_ECOLI_810_GLCTR3 | udpg + Glucosyl-galactosyl-glucosyl-inner core oligosaccharide lipid A → udp + H+ + Glucosyl-glucosyl-galactosyl-glucosyl-inner core oligosaccharide lipid A | cytosol | - | - | -
ijo1366_ECOLI_353_HEPT4 | adphep-LD + Glucosyl-glucosyl-galactosyl-glucosyl-inner core oligosaccharide lipid A → ADP + H+ + Core oligosaccharide lipid A | cytosol | - | - | -
ECOLI_693_DHNPA2 | dhnpt → 6-hydroxymethyl dihydropterin + gcald | cytosol | - | - | -
ijo1366_ECOLI_798_GCALDD | H2O + NAD + gcald → NADH + 2 H+ + glyclt | cytosol | - | - | -
ijo1366_ECOLI_877_LCARR | NADH + H+ + lald-D ⇌ NAD + 12ppd-R | cytosol | - | - | -
ijo1366_ECOLI_3_PPBNGS | 2 5aop → 2 H2O + H+ + ppbng | cytosol | - | - | -
ijo1366_ECOLI_541_NADK | ATP + NAD → NADP + ADP + H+ | cytosol | - | - | -
ijo1366_ECOLI_973_ALDD3y | H2O + NADP + Propanal → NADPH + 2 H+ + ppa | cytosol | - | - | -
ijo1366_ECOLI_48_DAGK140 | 1,2-Diacyl-sn-glycerol (ditetradecanoyl, n-C14:0) + ATP → ADP + H+ + 1,2-ditetradecanoyl-sn-glycerol 3-phosphate | cytosol | - | - | -
ijo1366_ECOLI_267_IDOND2 | NADPH + H+ + 5dglcn → NADP + idon-L | cytosol | - | - | -
ijo1366_ECOLI_78_DAPE | 26dap-LL ⇌ 26dap-M | cytosol | - | - | -
ijo1366_ECOLI_80_DAPDC | H+ + 26dap-M → CO2 + L-Lysine | cytosol | - | - | -
ijo1366_ECOLI_657_CYSTL | H2O + (2R)-2-azaniumyl-4-{[(2R)-2-azaniumyl-2-carboxylatoethyl]sulfanyl}butanoate → Pyruvate + Homocysteine + NH3 | cytosol | - | - | -
ijo1366_ECOLI_274_METS | Homocysteine + 5mthf → L-Methionine + H+ + Tetrahydrofolate | cytosol | - | - | -
ECOLI_1055_SHCHCS2 | ichor + C05816 → Pyruvate + TPP + 2shchc | cytosol | - | - | -
ECOLI_193_HACD4i | NAD + 3hdcoa → NADH + H+ + 3odcoa | cytosol | - | - | -
ECOLI_226_KAT4 | CoA + 3odcoa → Acetyl-CoA + occoa | cytosol | - | - | -
ijo1366_ECOLI_740_ACOAD3f | FAD + occoa ⇌ fadh2 + oc2coa | cytosol | - | - | -
ijo1366_ECOLI_118_LPLIPAL2G180 | 2-Acyl-sn-glycero-3-phosphoglycerol (n-C18:0) + H2O → H+ + ocdca + Glycerophosphoglycerol | cytosol | - | - | -
ijo1366_ECOLI_415_AP4AH | H2O + AppppA → 2 ADP + 2 H+ | cytosol | - | - | -
ijo1366_ECOLI_576_BETALDHy | H2O + NADP + betald → NADPH + 2 H+ + glyb | cytosol | - | - | -
ECOLI_865_NTPTP2 | H2O + GTP → gsn + C03279 | cytosol | - | - | -
ijo1366_ECOLI_1006_PPA | H2O + PPi → 2 Phosphate + H+ | cytosol | - | - | -
ijo1366_ECOLI_492_GALKr | ATP + gal ⇌ ADP + H+ + gal1p | cytosol | - | - | -
ijo1366_ECOLI_933_UDPGD | H2O + 2 NAD + udpg → 2 NADH + 3 H+ + udpglcur | cytosol | - | - | -
Indan-1-ol:NADP+ 1-oxidoreductase | NADP + Indan-1-ol ⇌ NADPH + H+ + Indanone | cytosol | - | - | -
ijo1366_ECOLI_862_GTPCI | H2O + GTP → for + H+ + ahdt | cytosol | - | - | -
3beta-hydroxy-4beta-methyl-5alpha-cholest-7-ene-4alpha- | NADP + 3beta-Hydroxy-4beta-methyl-5alpha-cholest-7-ene-4alpha-carboxylate ⇌ NADPH + CO2 + H+ + 4alpha-Methyl-5alpha-cholest-7-en-3-one | cytosol | - | - | -
ijo1366_ECOLI_807_GTPDPDP | H2O + gdptp → Phosphate + H+ + ppgpp | cytosol | - | - | -
ECOLI_746_FE3HOXR1 | fadh2 + 2 fe3hox → FAD + 2 Fe2+ + 2 H+ + 2 fe3hox-un | cytosol | - | - | -
Gamma-hydroxybutyrate dehydrogenase (NADH) | NADH + H+ + 4-Oxobutanoate ⇌ NAD + ghb | cytosol | - | - | -
ijo1366_ECOLI_782_GPDDA5 | H2O + g3pi → H+ + Glycerol-3-phosphate + inost | cytosol | - | - | -
ijo1366_ECOLI_1011_PSP_L | H2O + pser-L → Phosphate + L-Serine | cytosol | - | - | -
ijo1366_ECOLI_876_HPYRRy | NADPH + H+ + hpyr → NADP + glyc-R | cytosol | - | - | -
ijo1366_ECOLI_695_DHORD5 | dhor-S + mql7 → orot + Menaquinol | cytosol | - | - | -
Aerobactin reductase | 2 Aerobactin + Reduced FMN → 2 Fe2+ + fmn + 2 H+ + 2 Aerobactin minus Fe3 | cytosol | - | - | -
ijo1366_ECOLI_50_DAGK160 | 1,2-Diacyl-sn-glycerol (dihexadecanoyl, n-C16:0) + ATP → ADP + H+ + 1,2-dihexadecanoyl-sn-glycerol 3-phosphate | cytosol | - | - | -
2-Methylpropanoyl-CoA CoA-carbonylmutase | Isobutyryl-CoA ⇌ btcoa | cytosol | - | - | -
ijo1366_ECOLI_284_AACTOOR | H2O + O2 + aact → H2O2 + mthgxl + NH3 | cytosol | - | - | -
ijo1366_ECOLI_189_3HCINNMH | 3-hydroxycinnamic acid + NADH + O2 + H+ → H2O + NAD + 2,3-dihydroxicinnamic acid | cytosol | - | - | -
ijo1366_ECOLI_410_ANHMK | H2O + ATP + anhm → ADP + H+ + N-acetylmuramate 6-phosphate | cytosol | - | - | -
rxn03609 | H2O + 2-Oxohex-trans-4-enoate ⇌ 4-Hydroxy-2-oxohexanoate | cytosol | - | - | -
ijo1366_ECOLI_855_PAPSR2 | 3-phosphoadenylylsulfate + Glutaredoxin (reduced) → Adenosine 3-5-bisphosphate + 2 H+ + Sulfite + Glutaredoxin (oxidized) | cytosol | - | - | -
ECOLI_272_MDRPD | methylthioribulose-1-phosphate → H2O + 2,3-diketo-5-methylthio-1-phosphopentane | cytosol | - | - | -
ijo1366_ECOLI_1072_4PCP | H2O + L-alanine-D-glutamate-meso-2,6-diaminoheptanedioate-D-alanine → D-Alanine + L-alanine-D-glutamate-meso-2,6-diaminoheptanedioate | cytosol | - | - | -
ijo1366_ECOLI_1070_LADGMDH | H2O + L-alanine-D-glutamate-meso-2,6-diaminoheptanedioate → 26dap-M + L-alanine-D-glutamate | cytosol | - | - | -
Acylphosphatase (C14:1) | H2O + Tetradecanoyl-phosphate (n-C14:1) → Phosphate + 2 H+ + Tetradecenoate (n-C14:1) | cytosol | - | - | -
ijo1366_ECOLI_1048_UPP3S | Hydroxymethylbilane → H2O + UroporphyrinogenIII | cytosol | - | - | -
ijo1366_ECOLI_39_UPPDC1 | 4 H+ + UroporphyrinogenIII → 4 CO2 + cpppg3 | cytosol | - | - | -
ijo1366_ECOLI_635_CPPPGO | O2 + 2 H+ + cpppg3 → 2 H2O + 2 CO2 + pppg9 | cytosol | - | - | -
3'-Phosphoadenylylsulfate:choline sulfotransferase | 3-phosphoadenylylsulfate + chol → Adenosine 3-5-bisphosphate + H+ + Choline sulfate | cytosol | - | - | -
3-hydroxyacyl-CoA dehydrogenase (acetoacetyl-CoA) | NADH + H+ + aacoa ⇌ NAD + 3hbcoa | cytosol | - | - | -
ATP aminohydrolase | H2O + ATP ⇌ NH3 + ITP | cytosol | - | - | -
ijo1366_ECOLI_861_GTPHs | H2O + GTP + H+ → xtp + NH3 | cytosol | - | - | -
ijo1366_ECOLI_935_FACOAE161 | H2O + Hexadecenoyl-CoA (n-C16:1CoA) → CoA + H+ + Hexadecenoate (n-C16:1) | cytosol | - | - | -
ijo1366_ECOLI_93_2AGPEAT161 | 2-Acyl-sn-glycero-3-phosphoethanolamine (n-C16:1) + ATP + Hexadecenoate (n-C16:1) → PPi + AMP + Phosphatidylethanolamine (dihexadec-9enoyl, n-C16:1) | cytosol | - | - | -
Pyrophosphate:glycerol 1-phosphotransferase | PPi + glyc ⇌ Phosphate + DL-Glyceryl 1-phosphate | cytosol | - | - | -
ijo1366_ECOLI_1043_THIORDXi | H2O2 + trdrd → 2 H2O + trdox | cytosol | - | - | -
rxn04132 | H2O + 5-Hydroxyisourate ⇌ CO2 + (R)-Allantoin | cytosol | - | - | -
Ferroxamine reductase | 2 Generic ferrioxamine-Fe-III + Reduced FMN → 2 Fe2+ + fmn + 2 H+ + 2 feoxam-un | cytosol | - | - | -
PPTT | ipdp + pendp → PPi + all-trans-Hexaprenyl diphosphate | cytosol | - | - | -
D-Arabinose:NADP+ 1-oxidoreductase | NADP + D-Arabinose ⇌ NADPH + H+ + D-Arabinono-1,4-lactone | cytosol | - | - | -
ijo1366_ECOLI_923_OMPDC | H+ + orot5p → CO2 + ump | cytosol | - | - | -
ijo1366_ECOLI_1032_UPLA4FNF | H2O + Undecaprenyl phosphate-4-amino-4-formyl-L-arabinose → for + Undecaprenyl phosphate-4-amino-4-deoxy-L-arabinose | cytosol | - | - | -
NADH:hydrogen-peroxide oxidoreductase | NADH + H2O2 + H+ → 2 H2O + NAD | cytosol | - | - | -
Cyclic pyranopterin monophosphate synthase | H2O + GTP → PPi + Cyclic pyranopterin monophosphate; C18239 | cytosol | - | - | -
Aldehyde dehydrogenase (phenylacetaldehyde, NAD) | H2O + NAD + pacald ⇌ NADH + 2 H+ + pac | cytosol | - | - | -
ijo1366_ECOLI_88_LPLIPAL2E141 | 2-Acyl-sn-glycero-3-phosphoethanolamine (n-C14:1) + H2O → H+ + g3pe + Tetradecenoate (n-C14:1) | cytosol | - | - | -
N-(Carboxyaminomethyl)urea aminohydrolase | N-(Carboxyaminomethyl)urea ⇌ CO2 + N-(Aminomethyl)urea | cytosol | - | - | -
NADH:trimethylamine-N-oxide oxidoreductase | H2O + NAD + tma ⇌ NADH + H+ + tmao | cytosol | - | - | -
21-Hydroxysteroid:NAD+ 21-oxidoreductase | NAD + Pregnan-21-ol ⇌ NADH + H+ + Pregnan-21-al | cytosol | - | - | -
ijo1366_ECOLI_731_ETHAAL | etha → Acetaldehyde + NH3 | cytosol | - | - | -
ijo1366_ECOLI_290_ALDD2x | H2O + NAD + Acetaldehyde → NADH + Acetate + 2 H+ | cytosol | - | - | -
17alpha-Hydroxypregnenolone:NADP+ 3-oxidoreductase | NADP + 17alpha-Hydroxypregnenolone ⇌ NADPH + H+ + 17alpha-Hydroxyprogesterone | cytosol | - | - | -
ijo1366_ECOLI_341_ADNK1 | ATP + adn → ADP + AMP + H+ | cytosol | - | - | -
ECOLI_805_GDPMNP | H2O + GDP-mannose → 2 H+ + GMP + C03812 | cytosol | - | - | -
ijo1366_ECOLI_850_GMPR | NADPH + 2 H+ + GMP → NADP + imp + NH3 | cytosol | - | - | -
ijo1366_ECOLI_944_NTD11 | H2O + imp → Phosphate + ins | cytosol | - | - | -
ijo1366_ECOLI_945_IMPD | H2O + NAD + imp → NADH + H+ + xmp | cytosol | - | - | -
ijo1366_ECOLI_520_NMNAT | ATP + H+ + Nicotinamide ribonucleotide → NAD + PPi | cytosol | - | - | -
ijo1366_R00434 | GTP → PPi + 35cgmp | cytosol | - | - | -
ijo1366_ECOLI_474_DPCOAK | ATP + dpcoa → ADP + CoA + H+ | cytosol | - | - | -
ijo1366_ECOLI_66_DHBS | ATP + H+ + 23dhb → PPi + 23dhba | cytosol | - | - | -
ijo1366_ECOLI_744_ACOAD6f | FAD + tdcoa ⇌ fadh2 + (2E)-Tetradecenoyl-CoA | cytosol | - | - | -
3-cis-2-trans-enoyl-CoA isomerase | Tetradecenoyl-CoA (n-C14:1CoA) ⇌ (2E)-Tetradecenoyl-CoA | cytosol | - | - | -
ditrans,tetracis-heptaprenyl-diphosphate:isopentenyl-diphosphateheptaprenylcistransferase | ipdp + ditrans,tetracis-Heptaprenyl diphosphate ⇌ PPi + ditrans,pentacis-Octaprenyl diphosphate | cytosol | - | - | -
ditrans,pentacis-octaprenyl-diphosphate:isopentenyl-diphosphateoctaprenylcistransferase | ipdp + ditrans,pentacis-Octaprenyl diphosphate ⇌ PPi + ditrans,hexacis-Nonaprenyl diphosphate | cytosol | - | - | -
Acylphosphatase (C18:1) | H2O + Octadecanoyl-phosphate (n-C18:1) → Phosphate + 2 H+ + Octadecenoate (n-C18:1) | cytosol | - | - | -
ijo1366_ECOLI_828_G5SADs | glu5sa → H2O + H+ + 1pyr5c | cytosol | - | - | -
ijo1366_ECOLI_532_HSK | ATP + hom-L → ADP + H+ + phom | cytosol | - | - | -
ijo1366_ECOLI_1002_THRS | H2O + phom → Phosphate + L-Threonine | cytosol | - | - | -
ijo1366_ECOLI_1153_THRD_L | L-Threonine → 2-Oxobutyrate + NH3 | cytosol | - | - | -
(S)-2-Aceto-2-hydroxybutanoate pyruvate-lyase (carboxylating) | 2-Oxobutyrate + 2-Hydroxyethyl-ThPP → TPP + 2ahbut | cytosol | - | - | -
ijo1366_ECOLI_123_KARA2 | NADPH + H+ + 2ahbut ⇌ NADP + 23dhmp | cytosol | - | - | -
ijo1366_ECOLI_71_DHAD2 | 23dhmp → H2O + 3mop | cytosol | - | - | -
ijo1366_ECOLI_158_OBTFL | CoA + 2-Oxobutyrate → for + Propionyl-CoA | cytosol | - | - | -
ijo1366_ECOLI_1154_THRAi | L-Threonine → Glycine + Acetaldehyde | cytosol | - | - | -
L-Threonine racemase | L-Threonine ⇌ D-Threonine | cytosol | - | - | -
3-hydroxyacyl-CoA dehydrogenase (3-oxotetradecanoyl-CoA) | NADH + H+ + 3otdcoa ⇌ NAD + 3htdcoa | cytosol | - | - | -
2-aminophenol:oxygen oxidoreductase | O2 + 2 o-Aminophenol ⇌ 2 H2O + 2 1,2-Benzoquinone monoimine | cytosol | - | - | -
ijo1366_ECOLI_939_HKNDDH | H2O + hkndd → Succinate + H+ + op4en | cytosol | - | - | -
ECOLI_462_THZPSN | ATP + L-Tyrosine + L-Cysteine + dxyl5p → 4hba + H2O + CO2 + PPi + AMP + L-Alanine + H+ + 4mpetz | cytosol | - | - | -
ijo1366_ECOLI_891_NHFRBO | NADH + H+ + 2 no → H2O + NAD + n2o | cytosol | - | - | -
ijo1366_ECOLI_858_GTHOr | NADPH + H+ + gthox ⇌ NADP + 2 GSH | cytosol | - | - | -
glutathione:NADP+ oxidoreductase (CoA-acylating) | NADP + CoA + GSH ⇌ NADPH + H+ + CoA-glutathione | cytosol | - | - | -
glutathione:NAD+ oxidoreductase | NAD + 2 GSH ⇌ NADH + H+ + gthox | cytosol | - | - | -
ijo1366_ECOLI_985_PAPA120 | H2O + 1,2-didodecanoyl-sn-glycerol 3-phosphate → 1,2-Diacyl-sn-glycerol (didodecanoyl, n-C12:0) + Phosphate | cytosol | - | - | -
ijo1366_ECOLI_47_DAGK120 | 1,2-Diacyl-sn-glycerol (didodecanoyl, n-C12:0) + ATP → ADP + H+ + 1,2-didodecanoyl-sn-glycerol 3-phosphate | cytosol | - | - | -
ijo1366_ECOLI_847_GLBRAN2 | glycogen → Branching glycogen | cytosol | - | - | -
ijo1366_ECOLI_577_GLDBRAN2 | Branching glycogen → glycogen | cytosol | - | - | -